One subsystem of 182082.4 (emmamglass/PATHGENN), a genome-scale metabolic model of Chlamydia pneumoniae TW-183: 3 reactions and 3 genes.
The model file names no subsystems; reactions are grouped by the subsystem or pathway that their identifiers have in BiGG, VMH, KEGG or MetaCyc, so a group may be only a fragment of its pathway.
The model names genes by KEGG entries, such as cpn:CPn0208. These are probably homologs, not this organism's own genes.

reaction | equation | compartment | EC | gene rule | PMID
Phosphofructokinase | ATP + D-fructose-6-phosphate <-> D-fructose-1,6-bisphosphate + ADP + H+ | cytosol | 2.7.1.11 | cpn:CPn0208 | -
Fructose-Bisphosphate Aldolase, Putative | Glycerone-phosphate + Glyceraldehyde3-phosphate <-> D-fructose-1,6-bisphosphate | cytosol | 4.1.2.13 | cpn:CPn0281 | -
5,10-methylenetetrahydromethanopterin:glycine hydroxymethyltransferase | H4MPT + L-Serine <-> 5,10-Methylenetetrahydromethanopterin + H2O + Glycine | cytosol | 2.1.2.-, 2.1.2.1 | cpn:CPn0521 | -

Genes: cpn:CPn0208, cpn:CPn0281, cpn:CPn0521

Subsystem: Methane metabolism